Cardiolipin Biosynthesis CL(i-15:0/18:2(9Z,11Z)/22:0/24:0) (PW244161)

Organism: Homo sapiens
Category: Metabolic

Summary:
Cardiolipin (CL) is an important component of the inner mitochondrial membrane where it constitutes about 20% of the total lipid composition. It is essential for the optimal function of numerous enzymes that are involved in mitochondrial energy metabolism (Wikipedia). Cardiolipin biosynthesis occurs mainly in the mitochondria, but there also exists an alternative synthesis route for CDP-diacylglycerol that takes place in the endoplasmic reticulum. This second route may supplement this pathway. All membrane-localized enzymes are coloured dark green in the image. First, dihydroxyacetone phosphate (or glycerone phosphate) from glycolysis is used by the cytosolic enzyme glycerol-3-phosphate dehydrogenase [NAD(+)] to synthesize sn-glycerol 3-phosphate. Second, the mitochondrial outer membrane enzyme glycerol-3-phosphate acyltransferase esterifies an acyl-group to the sn-1 position of sn-glycerol 3-phosphate to form 1-acyl-sn-glycerol 3-phosphate (lysophosphatidic acid or LPA). Third, the enzyme 1-acyl-sn-glycerol-3-phosphate acyltransferase converts LPA into phosphatidic acid (PA or 1,2-diacyl-sn-glycerol 3-phosphate) by esterifying an acyl-group to the sn-2 position of the glycerol backbone. PA is then transferred to the inner mitochondrial membrane to continue cardiolipin synthesis. Fourth, magnesium-dependent phosphatidate cytidylyltransferase catalyzes the conversion of PA into CDP-diacylglycerol. Fifth, CDP-diacylglycerol--glycerol-3-phosphate 3-phosphatidyltransferase synthesizes phosphatidylglycerophosphate (PGP). Sixth, phosphatidylglycerophosphatase and protein-tyrosine phosphatase dephosphorylates PGP to form phosphatidylglycerol (PG). Last, cardiolipin synthase catalyzes the synthesis of cardiolipin by transferring a phosphatidyl group from a second CDP-diacylglycerol to PG. It requires a divalent metal cation cofactor.

Reactions among these elements:
1. Dihydroxyacetone phosphate + NADH => Glycerol 3-phosphate + NAD; catalyst: Glycerol-3-phosphate dehydrogenase [NAD(+)], cytoplasmic (GPD1)
2. Isopentadecanoyl-CoA + Glycerol 3-phosphate => Coenzyme A + LysoPA(i-15:0/0:0); catalyst: Glycerol-3-phosphate acyltransferase

Proteins:
Glycerol-3-phosphate dehydrogenase [NAD(+)], cytoplasmic (GPD1, P21695); 1-Acyl-sn-glycerol-3-phosphate acyltransferase epsilon (AGPAT5, Q9NUQ2); Phosphatidate cytidylyltransferase 2 (CDS2, O95674); CDP-diacylglycerol--glycerol-3-phosphate 3-phosphatidyltransferase, mitochondrial (PGS1, Q32NB8); Phosphatidylglycerophosphatase and protein-tyrosine phosphatase 1 (PTPMT1, Q8WUK0); Cardiolipin synthase (CRLS1, Q9UJA2); Glycerol-3-phosphate acyltransferase

Genes in the diagram:
GPAM

Metabolites:
(9Z,11Z)-Octadecadienoyl-CoA; CDP-DG(22:0/24:0); CDP-DG(i-15:0/18:2(9Z,11Z)); Coenzyme A; Cytidine monophosphate; Cytidine triphosphate; Dihydroxyacetone phosphate; Glycerol 3-phosphate; Hydrogen Ion; Isopentadecanoyl-CoA; LysoPA(i-15:0/0:0); NAD; NADH; PG(16:0/16:0); Phosphate; Pyrophosphate; Water

References:
PMID 16678169, PMID 21173190, PMID 22409430, PMID 16460752